4-hydroxymandelate degradation in an organism or community that the file does not name
Subsystem of GCA_003697165.2 (dienerlab/2026_strain_course), a genome-scale metabolic model of an organism or community that the file does not name. It holds 4 reactions and 6 genes.

reaction | equation | compartment | EC | gene rule | PMID
4-hydroxybenzaldehyde:NAD+ oxidoreductase | H2O + NAD + p-Hydroxybenzaldehyde ⇌ 2 H+ + NADH + 4-Hydroxybenzoate | cytosol | 1.2.1.28 | CP033092_2_1142 or CP033092_2_2393 or CP033092_2_2416 or CP033092_2_3471 | -
4-Hydroxybenzaldehyde:NADP+ oxidoreductase | H2O + NADP + p-Hydroxybenzaldehyde ⇌ 2 H+ + NADPH + 4-Hydroxybenzoate | cytosol | 1.2.1.96 | CP033092_2_1142 or CP033092_2_117 or CP033092_2_2327 or CP033092_2_2393 or CP033092_2_2416 or CP033092_2_3471 | -
3-hydroxybenzaldehyde:NAD+ oxidoreductase | H2O + NAD + 3-Hydroxybenzaldehyde ⇌ 2 H+ + NADH + 3-Hydroxybenzoate | cytosol | 1.2.1.28 | CP033092_2_1142 or CP033092_2_2393 or CP033092_2_2416 or CP033092_2_3471 | -
G6PDH1 | NAD + D-glucose-6-phosphate → H+ + NADH + 6-phospho-D-glucono-1-5-lactone | cytosol | 1.2.1.67 | CP033092_2_1142 or CP033092_2_2393 or CP033092_2_2416 or CP033092_2_3471 | -

Genes: CP033092_2_1142, CP033092_2_2393, CP033092_2_2416, CP033092_2_3471, CP033092_2_117, CP033092_2_2327